One subsystem of AGORA2 Vibrio campbellii HY01, a genome-scale metabolic model of Vibrio campbellii HY01, version 2.01: 10 reactions and 9 genes.

- apoprotein + Coenzyme A => acyl carrier protein + proton + adenosine 3,5-bismonophosphate(4-) in the cytosol. acyl-carrier protein synthase (EC 2.7.8.7), encoded by Vibrio_campbellii_HY01__.RAST.CDS.4096.
- 3-methyl-2-oxobutanoate + Water + 5,10-Methylenetetrahydrofolate => 2-Dehydropantoate + 5,6,7,8-Tetrahydrofolate in the cytosol. 3-methyl-2-oxobutanoate hydroxymethyltransferase (EC 2.1.2.11), encoded by Vibrio_campbellii_HY01__.RAST.CDS.2937.
- 2-Dehydropantoate + proton + Nicotinamide adenine dinucleotide phosphate - reduced <=> Nicotinamide adenine dinucleotide phosphate + (R)-Pantoate in the cytosol. 2 dehydropantoate 2 reductase (EC 1.1.1.169), encoded by Vibrio_campbellii_HY01__.RAST.CDS.3699 or Vibrio_campbellii_HY01__.RAST.CDS.3612.
- beta-alanine + ATP + (R)-Pantoate => AMP + proton + (R)-Pantothenate + Diphosphate in the cytosol. pantothenate synthase (EC 6.3.2.1), encoded by Vibrio_campbellii_HY01__.RAST.CDS.2938.
- ATP + (R)-Pantothenate => D-4-Phosphopantothenate + ADP + proton in the cytosol. Pantothenate Kinase (EC 2.7.1.33), encoded by Vibrio_campbellii_HY01__.RAST.CDS.1775.
- D-4-Phosphopantothenate + ATP + L-cysteine => N-((R)-4-Phosphopantothenoyl)-L-cysteine + AMP + proton + Diphosphate in the cytosol. Phosphopantothenate-Cysteine Ligase (EC 6.3.2.-, 6.3.2.5), encoded by Vibrio_campbellii_HY01__.RAST.CDS.2981.
- N-((R)-4-Phosphopantothenoyl)-L-cysteine + proton => Carbon dioxide + Pantetheine 4-phosphate in the cytosol. Phosphopantothenoylcysteine Decarboxylase (EC 4.1.1.36), encoded by Vibrio_campbellii_HY01__.RAST.CDS.2981 and Vibrio_campbellii_HY01__.RAST.CDS.2981.
- ATP + proton + Pantetheine 4-phosphate => Dephospho-CoA + Diphosphate in the cytosol. Phosphopantetheine Adenylyltransferase (Ec 2.7.7.3), encoded by Vibrio_campbellii_HY01__.RAST.CDS.3196.
- ATP + Dephospho-CoA => ADP + Coenzyme A + proton in the cytosol. Dephospho Coenzyme A Kinase (EC 2.7.1.24), encoded by Vibrio_campbellii_HY01__.RAST.CDS.3706.
- D-4-Phosphopantothenate + CTP + L-cysteine => N-((R)-4-Phosphopantothenoyl)-L-cysteine + CMP + proton + Diphosphate in the cytosol. (R)-4-Phosphopantothenate:L-Cysteine Ligase Ec:6.3.2.5, encoded by Vibrio_campbellii_HY01__.RAST.CDS.2981.

Subsystem: CoA synthesis